Cardiolipin Biosynthesis CL(14:0/16:0/18:4(6Z,9Z,12Z,15Z)/20:5(5Z,8Z,11Z,14Z,17Z)) (PW201519)

Organism: Homo sapiens
Category: Metabolic

Summary:
Cardiolipin (CL) is an important component of the inner mitochondrial membrane where it constitutes about 20% of the total lipid composition. It is essential for the optimal function of numerous enzymes that are involved in mitochondrial energy metabolism (Wikipedia). Cardiolipin biosynthesis occurs mainly in the mitochondria, but there also exists an alternative synthesis route for CDP-diacylglycerol that takes place in the endoplasmic reticulum. This second route may supplement this pathway. All membrane-localized enzymes are coloured dark green in the image. First, dihydroxyacetone phosphate (or glycerone phosphate) from glycolysis is used by the cytosolic enzyme glycerol-3-phosphate dehydrogenase [NAD(+)] to synthesize sn-glycerol 3-phosphate. Second, the mitochondrial outer membrane enzyme glycerol-3-phosphate acyltransferase esterifies an acyl-group to the sn-1 position of sn-glycerol 3-phosphate to form 1-acyl-sn-glycerol 3-phosphate (lysophosphatidic acid or LPA). Third, the enzyme 1-acyl-sn-glycerol-3-phosphate acyltransferase converts LPA into phosphatidic acid (PA or 1,2-diacyl-sn-glycerol 3-phosphate) by esterifying an acyl-group to the sn-2 position of the glycerol backbone. PA is then transferred to the inner mitochondrial membrane to continue cardiolipin synthesis. Fourth, magnesium-dependent phosphatidate cytidylyltransferase catalyzes the conversion of PA into CDP-diacylglycerol. Fifth, CDP-diacylglycerol--glycerol-3-phosphate 3-phosphatidyltransferase synthesizes phosphatidylglycerophosphate (PGP). Sixth, phosphatidylglycerophosphatase and protein-tyrosine phosphatase dephosphorylates PGP to form phosphatidylglycerol (PG). Last, cardiolipin synthase catalyzes the synthesis of cardiolipin by transferring a phosphatidyl group from a second CDP-diacylglycerol to PG. It requires a divalent metal cation cofactor.

Reactions among these elements:
1. Dihydroxyacetone phosphate + NADH => Glycerol 3-phosphate + NAD; catalyst: Glycerol-3-phosphate dehydrogenase [NAD(+)], cytoplasmic (GPD1)
2. CDP-DG(14:0/16:0) + Glycerol 3-phosphate => PGP(14:0/16:0) + Cytidine monophosphate; catalyst: CDP-diacylglycerol--glycerol-3-phosphate 3-phosphatidyltransferase, mitochondrial
3. Tetradecanoyl-CoA  + Glycerol 3-phosphate => Coenzyme A + LysoPA(14:0/0:0); catalyst: Glycerol-3-phosphate acyltransferase (GPAM), glycerol-3-phosphate acyltransferase

Proteins:
Glycerol-3-phosphate dehydrogenase [NAD(+)], cytoplasmic (GPD1, P21695); 1-Acyl-sn-glycerol-3-phosphate acyltransferase epsilon (AGPAT5, Q9NUQ2); Phosphatidate cytidylyltransferase 2 (CDS2, O95674); CDP-diacylglycerol--glycerol-3-phosphate 3-phosphatidyltransferase, mitochondrial (PGS1, Q32NB8); Phosphatidylglycerophosphatase and protein-tyrosine phosphatase 1 (PTPMT1, Q8WUK0); Cardiolipin synthase (CRLS1, Q9UJA2); Glycerol-3-phosphate acyltransferase

Genes in the diagram:
GPAM

Metabolites:
CDP-DG(14:0/16:0); Coenzyme A; Cytidine monophosphate; Cytidine triphosphate; Dihydroxyacetone phosphate; Glycerol 3-phosphate; Hydrogen Ion; LysoPA(14:0/0:0); NAD; NADH; PA(14:0/16:0); PG(16:0/16:0); PGP(14:0/16:0); Phosphate; Pyrophosphate; Tetradecanoyl-CoA ; Water

References:
PMID 16678169, PMID 21173190, PMID 22409430, PMID 18238778, PMID 16460752